Biotin metabolism in Glaesserella parasuis SH0165
Subsystem of KBase model GCF_000021885.1, a genome-scale metabolic model of Glaesserella parasuis SH0165. It holds 3 reactions and 4 genes.
The model file names no subsystems; reactions are grouped by the subsystem or pathway that their identifiers have in BiGG, VMH, KEGG or MetaCyc, so a group may be only a fragment of its pathway.

1. 6-Carboxyhexanoyl-CoA:L-alanine C-carboxyhexanoyltransferase (decarboxylating), EC 2.3.1.47
   L-Alanine + H+ + Pimeloyl-CoA -> CoA + CO2 + 8-Amino-7-oxononanoate  (cytosol)
   Genes: HAPS_RS07580

2. S-Adenosyl-L-methionine:8-amino-7-oxononanoate aminotransferase, EC 2.6.1.62
   S-Adenosyl-L-methionine + 8-Amino-7-oxononanoate <-> 7-8-Diaminononanoate + S-Adenosyl-4-methylthio-2-oxobutanoate  (cytosol)
   Genes: HAPS_RS07575

3. 7,8-Diaminononanoate:carbon-dioxide cyclo-ligase, EC 6.3.3.3
   ATP + CO2 + 7-8-Diaminononanoate -> ADP + Phosphate + 3 H+ + Dethiobiotin  (cytosol)
   Genes: HAPS_RS07595 and HAPS_RS00805